One subsystem of AGORA2 Clostridioides difficile QCD 63q42, a genome-scale metabolic model of Clostridioides difficile QCD 63q42, version 2.01: 13 reactions and 29 genes.

1. Lysine biosynthesis AAA pathway 2/AcetylCoA to Lysine
   N2-Acetyl-L-aminoadipyl-delta-phosphate + NADPH -> N2-Acetyl-L-aminoadipate semialdehyde + NADP+ + phosphate  (cytosol)
   Genes: KNZ77_RS16025 or QAB_RS0218465

2. N2-(D-1-carboxylethyl)-L-lysine:NADP+ oxidoreductase (L-lysine-forming)
   H2O + Lysopine + NADP+ <-> H+ + L-lysine + NADPH + Pyruvate  (cytosol)
   Genes: WP_009898446.1 or QAB_RS0209200 or proC or QAB_RS0218870

3. Lysine 2,3-aminomutase (EC 5.4.3.2)
   L-lysine <-> (3S)-3,6-Diaminohexanoate  (cytosol)
   Genes: QAB_RS0213605

4. lysine decarboxylase, EC 4.1.1.18
   H+ + L-lysine -> 1,5-Diaminopentane + CO2  (cytosol)
   Genes: WP_009898754.1 or WP_009895922.1 or QAB_RS0206595

5. 4-hydroxy-tetrahydrodipicolinate synthase
   L-Aspartate 4-semialdehyde + Pyruvate <-> 4-hydroxy-tetrahydrodipicolinate + H2O + H+  (cytosol)
   Genes: 479831.4.2232.peg or 479831.4.2487.peg or 479831.4.2489.peg or 479831.4.3014.peg

6. 4-hydroxy-tetrahydrodipicolinate reductase
   4-hydroxy-tetrahydrodipicolinate + H+ + NADH <-> H2O + NAD+ + 2,3,4,5-Tetrahydrodipicolinate  (cytosol)
   Genes: 479831.4.2490.peg or 479831.4.2493.peg

7. L,L-diaminopimelate aminotransferase (irreversible)
   L-glutamate + H2O + H+ + 2,3,4,5-Tetrahydrodipicolinate -> LL-2,6-Diaminoheptanedioate + 2-Oxoglutarate  (cytosol)
   Genes: 479831.4.2491.peg

8. diaminopimelate epimerase, EC 5.1.1.7
   LL-2,6-Diaminoheptanedioate <-> meso-2,6-Diaminoheptanedioate  (cytosol)
   Genes: WP_009897787.1 or WP_009898106.1 or QAB_RS0215380

9. Acetyl-L,L-diaminopimelate aminotransferase, EC 2.6.1.-
   2-Oxoglutarate + N6-Acetyl-LL-2,6-diaminoheptanedioate <-> N Acetyl L 2 amino 6 oxopimelate + L-glutamate  (cytosol)
   Genes: 479831.4.1439.peg or 479831.4.2129.peg or 479831.4.2485.peg or 479831.4.3182.peg or 479831.4.554.peg

10. homocitrate synthase, EC 2.3.3.14
   Acetyl-CoA + 2-Oxoglutarate + H2O -> CoA + H+ + Homocitrate  (cytosol)
   Genes: QAB_RS0206320 or nifV

11. 2,3,4,5-Tetrahydrodipicolinate:NAD+ oxidoreductase
   NAD+ + 2,3,4,5-Tetrahydrodipicolinate <-> 2,3-Dihydrodipicolinate + H+ + NADH  (cytosol)
   Genes: WP_009895461.1

12. dihydrodipicolinate reductase (NADPH), EC 1.3.1.26
   2,3-Dihydrodipicolinate + H+ + NADPH -> NADP+ + 2,3,4,5-Tetrahydrodipicolinate  (cytosol)
   Genes: WP_009895461.1

13. N-acetyl-L,L-diaminopimelate deacetylase irreversible
   H2O + N6-Acetyl-LL-2,6-diaminoheptanedioate -> LL-2,6-Diaminoheptanedioate + Acetate  (cytosol)
   Genes: 479831.4.1875_17.peg

Subsystem: Lysine metabolism